Stilbenoid, diarylheptanoid and gingerol biosynthesis in Bacillus anthracis str. 'Ames Ancestor'
Subsystem of Path2Models BMID000000141590, a genome-scale metabolic model of Bacillus anthracis str. 'Ames Ancestor'. It holds 1 reaction and 3 genes.
The model assigns no subsystems; reactions are grouped by the KEGG pathway of their KEGG reaction, so a group may be only a fragment of its pathway. Arrows are two-way because the pipeline did not curate directions.

1. R04257, EC 1.14.-.-
   piceatannol ⇌ trans-resveratrol  (intracellular)
   Genes: cypA or GBAA_RS13010 or GBAA_RS16745

Genes: cypA, GBAA_RS13010, GBAA_RS16745